One subsystem of blankName (saracardoso/Metabolic_Models), a genome-scale metabolic model of Homo sapiens: 32 reactions and 48 genes.

1. MAR00712, EC 1.1.1.42
   isocitrate + NADP+ → AKG + CO2 + NADPH  (peroxisome)
   Genes: IDH1 or IDH2
   Evidence: PMID 15173171, 10521434
   KEGG R00267; MetaNetX MNXR115983

2. MAR03992, EC 1.6.2.2
   2 ferricytochrome B5 + NADH → 2 ferrocytochrome B5 + H+ + NAD+  (cytosol)
   Genes: CYB5R4 or CYB5R3 or CYB5R1 or CYB5R2 or CYB5R5
   Evidence: PMID 2500149, 6841358, 7294831, 8143727
   KEGG R00100; MetaNetX MNXR106388 Closed in the default model.

3. MAR04228, EC 1.13.11.6
   3-hydroxyanthranilate + O2 → 2-amino-3-carboxymuconate semialdehyde + H+  (cytosol)
   Genes: HAAO
   Evidence: PMID 12007609
   KEGG R02665; MetaNetX MNXR94889

4. MAR04263, EC 3.6.1.22
   H2O + NAD+ → AMP + 2 H+ + nicotinamide D-ribonucleotide  (cytosol)
   Genes: NUDT12 Closed in the default model.

5. MAR04259, EC 3.5.1.42
   H2O + nicotinamide D-ribonucleotide → H+ + NH3 + nicotinate ribonucleotide  (cytosol)
   Evidence: PMID 7021549
   KEGG R02322; MetaNetX MNXR101969 Closed in the default model.

6. MAR04252, EC 3.1.3.5
   H2O + nicotinate ribonucleotide → nicotinate D-ribonucleoside + Pi  (cytosol)
   Genes: ACP3 or NT5C2 or NT5C1A or NT5C3A or NT5C or NT5E or NT5C3B or RBAK or NT5C1B or NT5M or NT5C1B-RDH14
   Evidence: PMID 11690631, 17405878, 6284244, 7999131
   KEGG R03346; MetaNetX MNXR102027

7. MAR04253
   ATP + nicotinate D-ribonucleoside → ADP + H+ + nicotinate ribonucleotide  (cytosol)
   Genes: NMRK2 or NMRK1
   KEGG R03347; MetaNetX MNXR101960 Closed in the default model.

8. MAR04254, EC 2.4.2.11
   H+ + nicotinate + PRPP ⇌ nicotinate ribonucleotide + PPi  (cytosol)
   Genes: NAPRT
   Evidence: PMID 17604275
   KEGG R01724; MetaNetX MNXR101909, MNXR101910

9. MAR04257, EC 2.7.7.1, 2.7.7.18
   ATP + H+ + nicotinate ribonucleotide ⇌ deamido-NAD + PPi  (cytosol)
   Genes: NMNAT2 or NMNAT3 or NMNAT1
   KEGG R03005; MetaNetX MNXR101978

10. MAR04255, EC 3.6.1.22, 3.6.1.9
   deamido-NAD + H2O → AMP + 2 H+ + nicotinate ribonucleotide  (cytosol)
   Genes: NUDT12 or ENPP3 or ENPP1
   Evidence: PMID 11579996, 11946484
   KEGG R03004; MetaNetX MNXR97624 Closed in the default model.

11. MAR04260, EC 6.3.5.1
   ATP + deamido-NAD + glutamine + H2O → AMP + glutamate + H+ + NAD+ + PPi  (cytosol)
   Genes: NADSYN1
   Evidence: PMID 11947665, 12547821, 2107886
   Rhea 24385, 24384; KEGG R00257; MetaNetX MNXR97678

12. MAR04261, EC 6.3.5.1
   ATP + deamido-NAD + NH3 → AMP + NAD+ + PPi  (cytosol)
   Genes: NADSYN1
   KEGG R00189; MetaNetX MNXR101897

13. MAR04662, EC 2.4.2.1
   nicotinate D-ribonucleoside + Pi → H+ + nicotinate + ribose-1-phosphate  (cytosol)
   Genes: PNP
   Evidence: PMID 2301, 37803
   KEGG R02295; MetaNetX MNXR102011

14. MAR08791, EC 2.4.2.1
   H+ + nicotinamide + ribose-1-phosphate ⇌ nicotinamide ribonucleoside + Pi  (cytosol)
   Genes: PNP
   MetaNetX MNXR103048

15. MAR04265, EC 2.7.1.22
   ATP + nicotinamide ribonucleoside → ADP + H+ + nicotinamide D-ribonucleotide  (cytosol)
   Genes: NMRK2 or NMRK1

16. MAR04262, EC 2.4.2.12
   nicotinamide D-ribonucleotide + PPi ⇌ H+ + nicotinamide + PRPP  (cytosol)
   Genes: NAMPT
   Evidence: PMID 12555668, 1443581, 14612543, 4344987, 6176238
   Rhea 16152, 16149; KEGG R01271; MetaNetX MNXR101911

17. MAR07676, EC 2.1.1.1
   nicotinamide + SAM → 1-methylnicotinamide + SAH  (cytosol)
   Genes: NNMT
   Rhea 23885, 23884; KEGG R01269; MetaNetX MNXR101981

18. MAR04251, EC 2.4.2.19
   2 H+ + PRPP + quinolinate → CO2 + nicotinate ribonucleotide + PPi  (cytosol)
   Genes: QPRT
   Evidence: PMID 17868694
   Rhea 12735, 12733; KEGG R03348; MetaNetX MNXR101980 Closed in the default model.

19. MAR04264, EC 3.1.3.5
   H2O + nicotinamide D-ribonucleotide → nicotinamide ribonucleoside + Pi  (cytosol)
   Genes: ACP3 or NT5C2 or NT5C1A or NT5C3A or NT5C or NT5E or NT5C3B or NT5C1B or NT5M or NT5C1B-RDH14 Closed in the default model.

20. Nicotinamide-Nucleotide Adenylyltransferase, EC 2.7.4.6
   ATP + H+ + nicotinamide D-ribonucleotide → NAD+ + PPi  (cytosol)
   Genes: NMNAT2 or NMNAT3
   MetaNetX MNXR95841

21. MAR04267, EC 2.7.7.1
   ATP + H+ + nicotinamide D-ribonucleotide → NAD+ + PPi  (mitochondria)
   Genes: NMNAT2 or NMNAT3 or NMNAT1 Closed in the default model.

22. MAR04269, EC 2.7.1.23
   ATP + NAD+ → ADP + H+ + NADP+  (cytosol)
   Genes: NADK or NADK2
   Evidence: PMID 11594753
   Rhea 18630, 18629; KEGG R00104; MetaNetX MNXR101882

23. MAR04270, EC 3.1.3.2
   H2O + NADP+ → NAD+ + Pi  (cytosol)
   Genes: ACP3 or ACP5 or ACP4 or ACP1 or PXYLP1 or ACP6 or ACP7
   Rhea 28051, 28050; KEGG R00118 Closed in the default model.

24. MAR04276, EC 2.7.7.1
   ATP + H+ + nicotinate ribonucleotide ⇌ deamido-NAD + PPi  (nucleus)
   Genes: NMNAT1
   KEGG R03005; MetaNetX MNXR101978

25. MAR04278, EC 6.3.5.1
   ATP + deamido-NAD + NH3 → AMP + NAD+ + PPi  (nucleus)
   Genes: NADSYN1
   KEGG R00189; MetaNetX MNXR101897

26. MAR07142, EC 3.2.2.5
   H2O + NAD+ → ADP-ribose + H+ + nicotinamide  (extracellular)
   Genes: CD38 or BST1
   KEGG R00102; MetaNetX MNXR101888 Closed in the default model.

27. MAR07143, EC 3.2.2.5
   H2O + NAD+ → ADP-ribose + H+ + nicotinamide  (cytosol)
   Genes: CD38 or BST1
   KEGG R00102; MetaNetX MNXR101888 Closed in the default model.

28. MAR07623, EC 2.4.2.31
   [protein]-L-arginine + NAD+ → [protein]-omega-N-(ADP-D-ribosyl)-L-arginine + H+ + nicotinamide  (cytosol)
   Genes: SIRT6 or ART4 or ART1 or ART3 or ART5
   KEGG R00555; MetaNetX MNXR106580 Closed in the default model.

29. MAR07625, EC 2.4.2.31
   [protein]-L-arginine + H2O + NAD+ → [protein] + H+ + N(omega)-(ADP-D-ribosyl)-L-arginine + nicotinamide  (cytosol)
   Genes: SIRT6 or ART4 or ART1 or ART3 or ART5
   KEGG R00555; MetaNetX MNXR106580 Closed in the default model.

30. MAR07627, EC 3.2.2.5
   H2O + NADP+ → ADP-ribose-2-phosphate + H+ + nicotinamide  (cytosol)
   Genes: CD38 or BST1
   KEGG R00119; MetaNetX MNXR106397 Closed in the default model.

31. MAR08788, EC 3.2.2.5
   H2O + NADP+ → ADP-ribose-2-phosphate + H+ + nicotinamide  (extracellular)
   Genes: CD38 or BST1
   KEGG R00119; MetaNetX MNXR101895

32. MAR08790, EC 2.7.7.1
   ATP + H+ + nicotinamide D-ribonucleotide → NAD+ + PPi  (nucleus)
   Genes: NMNAT1
   MetaNetX MNXR95841

Subsystem: Nicotinate and nicotinamide metabolism